KBase model GCF_001700965.1, a genome-scale metabolic model of Stenotrophomonas nitritireducens: subsystems with one or two reactions
The model file names no subsystems; reactions are grouped by the subsystem or pathway that their identifiers have in BiGG, VMH, KEGG or MetaCyc, so a group may be only a fragment of its pathway.

Biosynthesis of siderophore group nonribosomal peptides
1. Isochorismate pyruvate-hydrolase (rxn02177_c0), EC 3.3.2.1
   H2O + Isochorismate → Pyruvate + 2,3-Dihydroxy-2,3-dihydrobenzoate  (cytosol)
   Genes: BCV67_RS08745

Cysteine Metabolism
1. Sulfate adenyltransferase (rxn09240_c0)
   H2O + ATP + GTP + Sulfate ⇌ Phosphate + PPi + GDP + H+ + APS  (cytosol)
   Genes: BCV67_RS05030 and BCV67_RS05025
2. O3-acetyl-L-serine:thiosulfate 2-amino-2-carboxyethyltransferase (reducing, L-cysteine-forming) (rxn05733_c0), EC 2.5.1.47, 2.5.1.49
   H2S2O3 + O-Acetyl-L-serine + trdrd → Acetate + H+ + Sulfite + L-Cysteine + trdox  (cytosol)
   Genes: BCV67_RS05070

superpathway of (Kdo)2-lipid A biosynthesis
1. D-arabinose-5-phosphate aldose-ketose-isomerase (rxn01117_c0), EC 5.3.1.13
   D-Arabinose5-phosphate ⇌ D-Ribulose5-phosphate  (cytosol)
   Genes: BCV67_RS15205

(aminomethyl)phosphonate degradation
1. diphosphate phosphohydrolase (rxn00001_c0), EC 3.6.1.1
   H2O + PPi → 2 Phosphate + H+  (cytosol)
   Genes: BCV67_RS05515 and BCV67_RS01865

Methionine Metabolism
1. L-Serine hydro-lyase (adding homocysteine) (rxn00953_c0), EC 4.2.1.22
   L-Serine + Homocysteine ⇌ H2O + Cystathionine  (cytosol)
   Genes: BCV67_RS12605

Taurine and hypotaurine metabolism
1. ATP:acetate phosphotransferase (rxn00225_c0), EC 2.7.2.1, 2.7.2.15
   ATP + Acetate ⇌ ADP + Acetylphosphate  (cytosol)
   Genes: BCV67_RS00170

Transport, Vacuolar
1. H2Ot5 (rxn05319_c0)
   H2O [cytosol] → H2O [extracellular space]
2. GLUt2 (rxn05297_c0)
   L-Glutamate [extracellular space] + H+ [extracellular space] ⇌ L-Glutamate [cytosol] + H+ [cytosol]
   Genes: BCV67_RS05180 and BCV67_RS16585

Inositol phosphate metabolism
1. 1D-myo-Inositol 1-phosphate phosphohydrolase (rxn00881_c0), EC 3.1.3.25
   H2O + Inositol 1-phosphate → Phosphate + L-Inositol  (cytosol)
   Genes: BCV67_RS02410
2. 1D-myo-Inositol 4-phosphate phosphohydrolase (rxn00882_c0), EC 3.1.3.25
   H2O + Inositol 4-phosphate → Phosphate + L-Inositol  (cytosol)
   Genes: BCV67_RS02410

Purine and Pyrimidine Biosynthesis
1. dihydroorotic acid (menaquinone-8) (rxn08336_c0), EC 1.3.3.1
   S-Dihydroorotate + Menaquinone 8 → Orotate + Menaquinol 8  (cytosol)
   Genes: BCV67_RS17690

Butanoate metabolism
1. (R)-3-((R)-3-Hydroxybutanoyloxy)-butanoate hydroxybutanoylhydrolase (rxn00038_c0), EC 3.1.1.22
   H2O + (R)-3-((R)-3-Hydroxybutanoyloxy)butanoate ⇌ H+ + 2 (R)-3-Hydroxybutanoate  (cytosol)
   Genes: BCV67_RS15335
2. Acetoacetate:CoA ligase (AMP-forming) (rxn00988_c0), EC 6.2.1.16
   ATP + CoA + Acetoacetate → PPi + AMP + H+ + Acetoacetyl-CoA  (cytosol)
   Genes: BCV67_RS18080 and BCV67_RS01215

Cyanoamino acid metabolism
1. (5-Glutamyl)-peptide:amino-acid 5-glutamyltransferase (rxn02791_c0), EC 2.3.2.2
   L-Glutamate + L-3-Cyanoalanine ⇌ H2O + gamma-Glutamyl-beta-cyanoalanine  (cytosol)
   Genes: BCV67_RS01900 and BCV67_RS05560

Teichoic acid biosynthesis
1. trans-hexaprenyltranstransferase (rxn03891_c0), EC 2.5.1.-, 2.5.1.30
   Isopentenyldiphosphate + all-trans-Hexaprenyl diphosphate → PPi + H+ + all-trans-Heptaprenyl diphosphate  (cytosol)
   Genes: BCV67_RS15545

superpathway of phospholipid biosynthesis I (bacteria)
1. acyl-CoA:sn-glycerol-3-phosphate 1-O-acyltransferase (rxn10204_c0), EC 2.3.1.15
   Glycerol-3-phosphate + strcoa → CoA + 1-octadecanoyl-sn-glycerol 3-phosphate  (cytosol)
   Genes: BCV67_RS10090

Peptidoglycan Metabolism
1. Undecaprenyl-diphospho-N-acetylmuramoyl-(N-acetylglucosamine)- (rxn03406_c0), EC 6.3.1.2
   ATP + NH3 + Undecaprenyl-diphospho-N-acetylmuramoyl-(N-acetylglucosamine)-L-alanyl-D-glutamyl-L-lysyl-D-alanyl-D-alanine → ADP + Phosphate + H+ + Undecaprenyl-diphospho-N-acetylmuramoyl-(N-acetylglucosamine)-L-alanyl-D-glutaminyl-L-lysyl-D-alanyl-D-alanine  (cytosol)
   Genes: BCV67_RS09025

Aminobenzoate degradation
1. Acylamide aminohydrolase (rxn03869_c0), EC 3.5.1.4
   H2O + Benzamide → NH3 + Benzoate  (cytosol)
   Genes: BCV67_RS02105 and BCV67_RS17510
2. 4-Nitrophenyl phosphate phosphohydrolase (rxn02166_c0), EC 3.1.3.1, 3.1.3.2, 3.1.3.41
   H2O + 4-Nitrophenyl phosphate → Phosphate + PNP  (cytosol)
   Genes: BCV67_RS12420 and BCV67_RS16580

Galactose metabolism
1. ATP:D-tagatose-6-phosphate 1-phosphotransferase (rxn02314_c0), EC 2.7.1.11, 2.7.1.144, 2.7.1.56
   ATP + D-Tagatose 6-phosphate ⇌ ADP + H+ + D-Tagatose 1,6-biphosphate  (cytosol)
   Genes: BCV67_RS05490
2. UDPglucose 4-epimerase (rxn00214_c0), EC 5.1.3.2
   UDP-glucose ⇌ UDP-galactose  (cytosol)
   Genes: BCV67_RS17715 and BCV67_RS12645

superoxide radicals degradation
1. Superoxide:superoxide oxidoreductase (rxn00206_c0), EC 1.15.1.1
   2 H+ + 2 O2- → O2 + H2O2  (cytosol)
   Genes: BCV67_RS01105 or BCV67_RS02775 or (BCV67_RS08985 and BCV67_RS08980)

superpathway of chorismate metabolism
1. GTP 7,8-8,9-dihydrolase (rxn00299_c0), EC 3.5.4.16
   H2O + GTP → Formate + H+ + 7,8-Dihydroneopterin 3'-triphosphate  (cytosol)
   Genes: BCV67_RS09505
2. 1,4-dihydroxy-2-naphthoate octaprenyltransferase (rxn08333_c0), EC 2.5.1.74
   1-4-Dihydroxy-2-naphthoate + Farnesylfarnesylgeraniol → CO2 + PPi + 2-Demethylmenaquinol 8  (cytosol)

Nitrogen metabolism
1. carbonate hydro-lyase (carbon-dioxide-forming) (rxn00102_c0), EC 4.2.1.1
   H+ + H2CO3 ⇌ H2O + CO2  (cytosol)
   Genes: BCV67_RS01305

Citric Acid Cycle
1. fumarate reductase (rxn08527_c0), EC 1.3.99.1
   Fumarate + Menaquinol 8 ⇌ Succinate + Menaquinone 8  (cytosol)
   Genes: BCV67_RS01975 or (BCV67_RS01980 and BCV67_RS01985) or (BCV67_RS01970 and BCV67_RS01975)
2. fumarate reductase (rxn08528_c0), EC 1.3.99.1
   Fumarate + 2-Demethylmenaquinol 8 ⇌ Succinate + 2-Demethylmenaquinone 8  (cytosol)
   Genes: BCV67_RS01975 or (BCV67_RS01980 and BCV67_RS01985) or (BCV67_RS01970 and BCV67_RS01975)

Polyketide sugar unit biosynthesis
1. dTDP-4-amino-4,6-dideoxy-D-glucose:2-oxoglutarate aminotransferase (rxn01999_c0), EC 2.6.1.33
   2-Oxoglutarate + dTDP-4-amino-4,6-dideoxy-D-glucose ⇌ L-Glutamate + dTDP-4-oxo-6-deoxy-D-glucose  (cytosol)
   Genes: BCV67_RS12675

Oxidoreduction of electron transfer metabolites
1. NADH dehydrogenase (ubiquinone-8 & 3.5 protons) (rxn10122_c0), EC 1.6.5.3
   NADH [cytosol] + 4.5 H+ [cytosol] + Ubiquinone-8 [cytosol] ⇌ NAD [cytosol] + 3.5 H+ [extracellular space] + Ubiquinol-8 [cytosol]
   Genes: BCV67_RS10860 or (BCV67_RS16900 and BCV67_RS16905 and BCV67_RS16935 and BCV67_RS16890 and BCV67_RS16930 and BCV67_RS16885 and BCV67_RS16875 and BCV67_RS16895 and BCV67_RS16940 and BCV67_RS16925 and BCV67_RS16920 and BCV67_RS16910 and BCV67_RS16915 and BCV67_RS16880)

rubber biosynthesis
1. Farnesyl diphosphate:Isopentenyl diphosphate farnesyl cistransferase (rxn03843_c0), EC 2.5.1.-
   Isopentenyldiphosphate + Farnesyldiphosphate → PPi + H+ + trans,trans,cis-Geranylgeranyl diphosphate  (cytosol)
   Genes: BCV67_RS03330

Lipid A-core biosynthesis (E. coli K-12)
1. heptosyltransferase I (LPS core synthesis) (rxn08710_c0), EC 2.4.-.-
   3 H+ + kdo2-lipid a + ADP-L-glycero-D-manno-heptose → ADP + heptosyl-kdo2-lipidA  (cytosol)
2. heptosyltransferase II (LPS core synthesis) (rxn08711_c0), EC 2.-.-.-
   ADP-L-glycero-D-manno-heptose + heptosyl-kdo2-lipidA ⇌ ADP + heptosyl-heptosyl-kdo2-lipidA  (cytosol)
   Genes: BCV67_RS14855

Alanine and Aspartate Metabolism
1. D-Amino acid dehydrogenase (rxn08291_c0), EC 1.4.99.1
   H2O + FAD + H+ + D-Alanine ⇌ NH3 + Pyruvate + FADH2  (cytosol)
   Genes: BCV67_RS07215 and BCV67_RS05750

heterolactic fermentation
1. rxn11040 (rxn11040_c0), EC 1.1.1.343, 1.1.1.44
   NAD + 6-Phospho-D-gluconate ⇌ NADH + CO2 + D-Ribulose5-phosphate  (cytosol)
   Genes: BCV67_RS06085

ATP biosynthesis
1. F(1)-ATPase (rxn10042_c0), EC 3.6.3.14, 7.1.2.2
   ADP [cytosol] + Phosphate [cytosol] + 4 H+ [extracellular space] ⇌ H2O [cytosol] + ATP [cytosol] + 3 H+ [cytosol]
   Genes: BCV67_RS06745 and BCV67_RS06755 and BCV67_RS06735 and BCV67_RS06750 and BCV67_RS06740

adenosylcobalamin biosynthesis II (aerobic)
1. S-adenosyl-L-methionine:uroporphyrinogen-III C-methyltransferase (rxn05005_c0), EC 2.1.1.107
   S-Adenosyl-L-methionine + UroporphyrinogenIII ⇌ S-Adenosyl-homocysteine + H+ + Precorrin 1  (cytosol)
   Genes: BCV67_RS05065
2. S-adenosyl-L-methionine:precorrin-1 C-methyltransferase (rxn05006_c0), EC 2.1.1.107
   S-Adenosyl-L-methionine + Precorrin 1 ⇌ S-Adenosyl-homocysteine + Precorrin 2  (cytosol)
   Genes: BCV67_RS05065

D-Alanine metabolism
1. alanine racemase (rxn00283_c0), EC 5.1.1.1
   L-Alanine ⇌ D-Alanine  (cytosol)
   Genes: BCV67_RS07210
2. D-AlanineD-Alanine ligase (ADP-forming) (rxn00851_c0), EC 6.3.2.4
   ATP + 2 D-Alanine → ADP + Phosphate + H+ + Ala-Ala  (cytosol)

Transport, extracellular
1. L-lactate reversible transport via proton symport (rxn05602_c0)
   H+ [extracellular space] + L-Lactate [extracellular space] ⇌ H+ [cytosol] + L-Lactate [cytosol]
   Genes: BCV67_RS10800
2. calcium transport in/out via proton antiporter (rxn05514_c0), EC 2.A.19.-.-
   Ca2+ [extracellular space] + H+ [cytosol] → Ca2+ [cytosol] + H+ [extracellular space]

superpathway of methylglyoxal degradation
1. D-lactate dehydrogenase (rxn08783_c0), EC 1.1.-.-, 1.1.2.4, 1.1.5.-
   D-Lactate + Ubiquinone-8 → Pyruvate + Ubiquinol-8  (cytosol)
   Genes: BCV67_RS13130 and BCV67_RS10815

aerobic respiration I (cytochrome c)
1. dihydronicotinamide adenine dinucleotide-coenzyme Q reductase (rxn08975_c0), EC 1.6.5.2, 1.6.5.3, 1.6.5.9
   NADH + H+ + Ubiquinone-8 → NAD + Ubiquinol-8  (cytosol)
   Genes: BCV67_RS07650 and BCV67_RS00765
2. fumarate reductase complex (i.e. FRD, involved in anaerobic respiration, repressed in aerobic respiration) (rxn09272_c0), EC 1.3.5.1, 1.3.99.1
   Succinate + Ubiquinone-8 ⇌ Fumarate + Ubiquinol-8  (cytosol)
   Genes: BCV67_RS01975 or (BCV67_RS01980 and BCV67_RS01985) or (BCV67_RS01970 and BCV67_RS01975)

ophiobolin F biosynthesis
1. geranylgeranyl-diphosphate:isopentenyl-diphosphate transtransferase (rxn05287_c0), EC 2.5.1.81
   Isopentenyldiphosphate + Geranylgeranyl diphosphate → PPi + H+ + pendp  (cytosol)
   Genes: BCV67_RS15545

Quinone Biosynthesis
1. PPTT (rxn03892_c0), EC 2.5.1.-, 2.5.1.33
   Isopentenyldiphosphate + pendp → PPi + H+ + all-trans-Hexaprenyl diphosphate  (cytosol)
   Genes: BCV67_RS15545

long-chain fatty acid activation
1. acyl-coenzyme A ligase (rxn09449_c0), EC 6.2.1.3
   ATP + CoA + ocdca → PPi + AMP + H+ + strcoa  (cytosol)
   Genes: BCV67_RS18080 and BCV67_RS01215
2. acyl-coenzyme A ligase (rxn05736_c0), EC 6.2.1.3
   ATP + CoA + Myristic acid → PPi + AMP + H+ + Myristoyl-CoA  (cytosol)
   Genes: BCV67_RS18080 and BCV67_RS01215

Methionine and cysteine metabolism
1. O-Succinyl-L-homoserine succinate-lyase (adding cysteine) (rxn01816_c0), EC 2.5.1.48
   Succinate + H+ + Cystathionine ⇌ L-Cysteine + O-Succinyl-L-homoserine  (cytosol)
   Genes: BCV67_RS04290

Valine, leucine, and isoleucine metabolism
1. 3-Hydroxy-2-methylpropanoate:NAD+ oxidoreductase (rxn01480_c0), EC 1.1.1.31
   NAD + 3-Hydroxyisobutyrate ⇌ NADH + H+ + 3-Oxo-2-methylpropanoate  (cytosol)
   Genes: BCV67_RS17575 and BCV67_RS18405 and BCV67_RS15960

Carbon fixation pathways in prokaryotes
1. Succinate:(acceptor) oxidoreductase (rxn00288_c0), EC 1.3.99.1
   Fumarate + FADH2 → FAD + Succinate + H+  (cytosol)
   Genes: BCV67_RS01985 or BCV67_RS01980 or (BCV67_RS01970 and BCV67_RS01975)

Glycerolipid metabolism
1. Glycerol:NAD+ oxidoreductase (rxn00763_c0), EC 1.1.1.-, 1.1.1.1, 1.1.1.21
   NAD + Glycerol ⇌ NADH + H+ + D-Glyceraldehyde  (cytosol)
   Genes: BCV67_RS04110 and BCV67_RS09795 and BCV67_RS00755
2. D-Glyceraldehyde:NAD+ oxidoreductase (rxn01286_c0), EC 1.2.1.3
   H2O + NAD + D-Glyceraldehyde → NADH + 2 H+ + Glycerate  (cytosol)
   Genes: BCV67_RS09800 and BCV67_RS08815 and BCV67_RS02950 and BCV67_RS10280

superpathway of cytosolic glycolysis (plants), pyruvate dehydrogenase and TCA cycle
1. 2-Oxoglutarate dehydrogenase complex (rxn08094_c0), EC 1.2.1.M9, 1.2.4.2, 1.8.1.4
   NAD + CoA + 2-Oxoglutarate ⇌ NADH + CO2 + Succinyl-CoA  (cytosol)
   Genes: BCV67_RS01510 or BCV67_RS01520 or BCV67_RS01515

Styrene degradation
1. AMID5 (rxn03839_c0), EC 3.5.1.4
   H2O + Acrylamide → NH3 + Acrylate  (cytosol)
   Genes: BCV67_RS02105 and BCV67_RS17510

trehalose biosynthesis I
1. UDPglucose:D-glucose-6-phosphate 1-alpha-D-glucosyltransferase (rxn00605_c0), EC 2.4.1.15
   UDP-glucose + D-glucose-6-phosphate ⇌ UDP + Trehalose 6-phosphate  (cytosol)
   Genes: BCV67_RS04835

Nucleotide Metabolism
1. adenylate kinase (Inorganic triphosphate) (rxn10052_c0)
   AMP + Triphosphate ⇌ ADP + PPi  (cytosol)
   Genes: BCV67_RS05485

superpathway of histidine, purine, and pyrimidine biosynthesis
1. (S)-dihydroorotate:quinone oxidoreductase (rxn08335_c0), EC 1.3.3.1, 1.3.5.2
   S-Dihydroorotate + Ubiquinone-8 → Orotate + Ubiquinol-8  (cytosol)
   Genes: BCV67_RS17690

Transport, Outer Membrane Porin
1. Potassium uptake (rxn05206_c0), EC 1.A.1.-.-
   K+ [extracellular space] ⇌ K+ [cytosol]
   Genes: BCV67_RS11590

Respiration
1. Ferredoxin:NADP+ oxidoreductase (rxn05937_c0), EC 1.18.1.2
   NADP + H+ + Reducedferredoxin ⇌ NADPH + Oxidizedferredoxin  (cytosol)
   Genes: BCV67_RS01040

sedoheptulose bisphosphate bypass
1. ATP:Sedoheptulose 7-phosphate 1-phosphotransferase (rxn01343_c0), EC 2.7.1.11
   ATP + Sedoheptulose7-phosphate ⇌ ADP + H+ + Sedoheptulose 1,7-bisphosphate  (cytosol)
   Genes: BCV67_RS05490

superpathway of purine nucleotides de novo biosynthesis II
1. glycinamide ribonucleotide transformylase (rxn04783_c0), EC 2.1.2.-
   ATP + Formate + GAR → ADP + Phosphate + H+ + N-Formyl-GAR  (cytosol)
   Genes: BCV67_RS03890

pentose phosphate pathway (oxidative branch) I
1. D-glucose-6-phosphate:NADP+ 1-oxidoreductase (rxn00604_c0), EC 1.1.1.363, 1.1.1.49
   NADP + D-glucose-6-phosphate ⇌ NADPH + H+ + 6-phospho-D-glucono-1-5-lactone  (cytosol)
   Genes: BCV67_RS02000

beta-alanine biosynthesis II
1. Propanoate:CoA ligase (AMP-forming) (rxn00674_c0), EC 6.2.1.1, 6.2.1.17
   ATP + CoA + Propionate ⇌ PPi + AMP + H+ + Propionyl-CoA  (cytosol)
   Genes: BCV67_RS14190

Fatty acid activation
1. fatty-acid--CoA ligase (octadecenoate) (rxn09448_c0)
   ATP + CoA + octadecenoate → PPi + AMP + Octadecenoyl-CoA  (cytosol)
   Genes: BCV67_RS18080 and BCV67_RS01215

Fatty acid synthesis
1. b-ketoacyl synthetase (n-C18:1) (rxn10030_c0)
   15 NADPH + Acetyl-CoA + 22 H+ + 8 Malonyl-CoA → 7 H2O + 15 NADP + 9 CoA + 8 CO2 + octadecenoate  (cytosol)

L-lysine biosynthesis I
1. L-Aspartate-4-semialdehyde hydro-lyase (adding pyruvate and cyclizing) (rxn01644_c0), EC 4.2.1.52
   Pyruvate + L-Aspartate4-semialdehyde → 2 H2O + H+ + Dihydrodipicolinate  (cytosol)

Toluene degradation
1. 4-Hydroxybenzaldehyde:NADP+ oxidoreductase (rxn00958_c0), EC 1.2.1.7
   H2O + NADP + p-Hydroxybenzaldehyde → NADPH + 2 H+ + 4-Hydroxybenzoate  (cytosol)

Threonine and Lysine Metabolism
1. diaminopimelate dehydrogenase (rxn10484_c0)
   NADPH + NH3 + 2 H+ + tetrahydrodipicolinate → NADP + meso-2,6-Diaminopimelate  (cytosol)

Lipids
1. b-ketoacyl synthetase (n-C14:0) (rxn05744_c0)
   12 NADPH + Acetyl-CoA + 17 H+ + 6 Malonyl-CoA → 5 H2O + 12 NADP + 7 CoA + 6 CO2 + Myristic acid  (cytosol)